One subsystem of Path2Models BMID000000142795, a genome-scale metabolic model of Candidatus Kinetoplastibacterium crithidii TCC036E: 7 reactions and 5 genes.
The model assigns no subsystems; reactions are grouped by the KEGG pathway of their KEGG reaction, so a group may be only a fragment of its pathway. Arrows are two-way because the pipeline did not curate directions.

1. L-cysteine:[ThiI] sulfurtransferase, EC 2.8.1.7
   L-cysteine zwitterion + [Enzyme]-cysteine ⇌ L-alanine zwitterion + [Enzyme]-S-sulfanylcysteine  (intracellular)
   Genes: CDEE_0496

2. ATP:4-amino-2-methyl-5-phosphomethylpyrimidine phosphotransferase, EC 2.7.4.7
   2-Methyl-4-amino-5-hydroxymethylpyrimidine diphosphate + ADP ⇌ ATP + 4-amino-2-methyl-5-phosphonatomethylpyrimidine(2-)  (intracellular)
   Genes: CDEE_0282

3. ATP:4-amino-5-hydroxymethyl-2-methylpyrimidine 5-phosphotransferase, EC 2.7.1.49
   H(+) + ADP + 4-amino-2-methyl-5-phosphonatomethylpyrimidine(2-) ⇌ ATP + 4-amino-5-hydroxymethyl-2-methylpyrimidine  (intracellular)
   Genes: CDEE_0282

4. 2-methyl-4-amino-5-hydroxymethylpyrimidine-diphosphate:4-methyl-5-(2-phosphoethyl)-thiazole 2-methyl-4-aminopyridine-5-methenyltransferase, EC 2.5.1.3
   H(+) + 2-Methyl-4-amino-5-hydroxymethylpyrimidine diphosphate + 4-methyl-5-(2-phosphonatooxyethyl)thiazole(2-) ⇌ diphosphate(3-) + thiamine(1+) monophosphate(2-)  (intracellular)
   Genes: CDEE_0059

5. ATP:thiamin-phosphate phosphotransferase, EC 2.7.4.16
   ATP + thiamine(1+) monophosphate(2-) ⇌ ADP + Thiamine diphosphate  (intracellular)
   Genes: CDEE_0525

6. Thiamin diphosphate phosphohydrolase, EC 3.6.1.15
   H2O + Thiamine diphosphate ⇌ H(+) + thiamine(1+) monophosphate(2-) + phosphate  (intracellular)
   Genes: CDEE_0525

7. 1-Deoxy-D-xylulose-5-phosphate pyruvate-lyase (carboxylating), EC 2.2.1.7
   H(+) + pyruvate + D-glyceraldehyde 3-phosphate ⇌ CO(2) + 1-deoxy-D-xylulose 5-phosphate(2-)  (intracellular)
   Genes: CDEE_0650

Genes: CDEE_0525, CDEE_0496, CDEE_0282, CDEE_0059, CDEE_0650

Subsystem: Thiamine metabolism